# Base excision repair - Bacillus sp. OxB-1
KEGG pathway baco03410
Organism: Bacillus sp. OxB-1 (Prokaryotes > Bacteria > Bacilli > Bacillus)
Genes are placed on KEGG's reference pathway by orthology. The organism may not use every step.
Class: Genetic Information Processing > Replication and repair

Base excision repair (BER) is the predominant DNA damage repair pathway for the processing of small base lesions, derived from oxidation and alkylation damages. BER is normally defined as DNA repair initiated by lesion-specific DNA glycosylases and completed by either of the two sub-pathways: short-patch BER where only one nucleotide is replaced and long-patch BER where 2-13 nucleotides are replaced. Each sub-pathway of BER relies on the formation of protein complexes that assemble at the site of the DNA lesion and facilitate repair in a coordinated fashion. This process of complex formation appears to provide an increase in specificity and efficiency to the BER pathway, thereby facilitating the maintenance of genome integrity by preventing the accumulation of highly toxic repair intermediates.

Genes
  OXB_2371: endonuclease III [K10773; EC 3.2.2.-, 4.2.99.18]
  OXB_1373: uracil-DNA glycosylase [K03648; EC 3.2.2.27]
  OXB_0245: dan glycosylase [K03575; EC 3.2.2.31]
  OXB_0522: 3-methyladenine DNA glycosylase [K03652; EC 3.2.2.21]
  OXB_3259: formamidopyrimidine-DNA glycosylase [K10563; EC 3.2.2.23, 4.2.99.18]
  OXB_0524: uracil-DNA glycosylase [K21929; EC 3.2.2.27]
  OXB_1273: uracil-DNA glycosylase [K21929; EC 3.2.2.27]
  OXB_2272: exodeoxyribonuclease III [K01142; EC 3.1.11.2]
  OXB_2916: endonuclease IV [K01151; EC 3.1.21.2]
  OXB_3260: DNA polymerase I [K02335; EC 2.7.7.7]
  OXB_3079: single-stranded-DNA-specific exonuclease recj [K07462; EC 3.1.-.-]
  OXB_0329: DNA ligase [K01972; EC 6.5.1.2]
